One subsystem of AA5 (Toepfer-Lab/C7-maize-syncom), a genome-scale metabolic model of an organism or community that the file does not name: 4 reactions and 2 genes.
The model file names no subsystems; reactions are grouped by the subsystem or pathway that their identifiers have in BiGG, VMH, KEGG or MetaCyc, so a group may be only a fragment of its pathway.

1. ABG4t2
   4-aminobenzoate-glutamate [extracellular space] + H+ [extracellular space] → 4-aminobenzoate-glutamate [cytosol] + H+ [cytosol]

2. GALt2_3
   Beta D-Galactose [extracellular space] + H+ [extracellular space] → Beta D-Galactose [cytosol] + H+ [cytosol]

3. MALt3r
   H+ [extracellular space] + L-Malate [cytosol] → H+ [cytosol] + L-Malate [extracellular space]
   Genes: WP_079241068.1

4. NAt6
   H+ [extracellular space] + Sodium [extracellular space] → H+ [cytosol] + Sodium [cytosol]
   Genes: WP_079242325.1

Subsystem: Secondary transporters